The Consensus Genome-Scale Metabolic Model of Yeast (SysBioChalmers/overflow): Dipeptidases
Organism: Saccharomyces cerevisiae S288C
17 reactions and 3 genes.

- 1.01397 prot_standard [cytoplasm] + H2O [vacuole] + Gly-Met [vacuole] → L-methionine [vacuole] + L-glycine [vacuole]. dipeptidase (EC 3.4.13.18), no gene assigned. added after the Biolog update (PR #149); rhea:37323;Gly-Met_N Source
- 0.559298 prot_P38174 [cytoplasm] + L-methionine [vacuole] + L-alanine [vacuole] → H2O [vacuole] + Met-Ala [vacuole]. Methionine aminopeptidase 2 (MAP 2) (MetAP 2) (EC 3.4.11.18) (Peptidase M) (reversible), encoded by MAP2 [YBL091C]. added after new annotation (PR #142)
- 0.559298 prot_P38174 [cytoplasm] + H2O [vacuole] + Met-Ala [vacuole] → L-methionine [vacuole] + L-alanine [vacuole]. Methionine aminopeptidase 2 (MAP 2) (MetAP 2) (EC 3.4.11.18) (Peptidase M), encoded by MAP2 [YBL091C]. added after new annotation (PR #142)
- 0.510511 prot_Q01662 [cytoplasm] + L-methionine [vacuole] + L-alanine [vacuole] → H2O [vacuole] + Met-Ala [vacuole]. Methionine aminopeptidase 2 (MAP 2) (MetAP 2) (EC 3.4.11.18) (Peptidase M) (reversible), encoded by MAP1 [YLR244C]. added after new annotation (PR #142)
- 0.510511 prot_Q01662 [cytoplasm] + H2O [vacuole] + Met-Ala [vacuole] → L-methionine [vacuole] + L-alanine [vacuole]. Methionine aminopeptidase 2 (MAP 2) (MetAP 2) (EC 3.4.11.18) (Peptidase M), encoded by MAP1 [YLR244C]. added after new annotation (PR #142)
- 0.000476251 prot_P14904 [cytoplasm] + L-alanine [vacuole] + L-glycine [vacuole] → H2O [vacuole] + Ala-Gly [vacuole]. Vacuolar aminopeptidase 1 (EC 3.4.11.22) (Aminopeptidase yscI) (Leucine aminopeptidase IV) (LAPIV) (Lysosomal aminopeptidase III) (Polypeptidase) (Vacuolar aminopeptidase I) (reversible), encoded by APE1 [YKL103C]. added after new annotation (PR #142)
- 0.000476251 prot_P14904 [cytoplasm] + H2O [vacuole] + Ala-Gly [vacuole] → L-alanine [vacuole] + L-glycine [vacuole]. Vacuolar aminopeptidase 1 (EC 3.4.11.22) (Aminopeptidase yscI) (Leucine aminopeptidase IV) (LAPIV) (Lysosomal aminopeptidase III) (Polypeptidase) (Vacuolar aminopeptidase I), encoded by APE1 [YKL103C]. added after new annotation (PR #142)
- 0.000476251 prot_P14904 [cytoplasm] + L-leucine [vacuole] + L-alanine [vacuole] → H2O [vacuole] + Ala-Leu [vacuole]. Vacuolar aminopeptidase 1 (EC 3.4.11.22) (Aminopeptidase yscI) (Leucine aminopeptidase IV) (LAPIV) (Lysosomal aminopeptidase III) (Polypeptidase) (Vacuolar aminopeptidase I) (reversible), encoded by APE1 [YKL103C]. added after new annotation (PR #142)
- 0.000476251 prot_P14904 [cytoplasm] + H2O [vacuole] + Ala-Leu [vacuole] → L-leucine [vacuole] + L-alanine [vacuole]. Vacuolar aminopeptidase 1 (EC 3.4.11.22) (Aminopeptidase yscI) (Leucine aminopeptidase IV) (LAPIV) (Lysosomal aminopeptidase III) (Polypeptidase) (Vacuolar aminopeptidase I), encoded by APE1 [YKL103C]. added after new annotation (PR #142)
- 1.01397 prot_standard [cytoplasm] + H2O [vacuole] + Ala-Asp [vacuole] → L-aspartate [vacuole] + L-alanine [vacuole]. dipeptidase (EC 3.4.13.18), no gene assigned. added after the Biolog update (PR #149); rhea:37267;Ala-Asp_N Source
- 1.01397 prot_standard [cytoplasm] + H2O [vacuole] + Ala-Glu [vacuole] → L-glutamate [vacuole] + L-alanine [vacuole]. L-alanyl-gamma-L-glutamate peptidase (EC 3.4.13.18), no gene assigned. added after the Biolog update (PR #149); rhea:29335;Ala-Glu_N Source
- 1.01397 prot_standard [cytoplasm] + H2O [vacuole] + Ala-Gln [vacuole] → L-glutamine [vacuole] + L-alanine [vacuole]. cytosol nonspecific dipeptidase (EC 3.4.13.18), no gene assigned. added after the Biolog update (PR #149); rhea:37275;Ala-Gln_N Source
- 1.01397 prot_standard [cytoplasm] + H2O [vacuole] + Ala-His [vacuole] → L-histidine [vacuole] + L-alanine [vacuole]. Cytosol non-specific dipeptidase (EC 3.4.13.18), no gene assigned. added after the Biolog update (PR #149); rhea:37283;Ala-His_N Source
- 1.01397 prot_standard [cytoplasm] + H2O [vacuole] + Ala-Thr [vacuole] → L-alanine [vacuole] + L-threonine [vacuole]. Cytosol non-specific dipeptidase (EC 3.4.13.18), no gene assigned. added after the Biolog update (PR #149); rhea:37299;Ala-Thr_N Source
- 1.01397 prot_standard [cytoplasm] + H2O [vacuole] + Gly-Asn [vacuole] → L-asparagine [vacuole] + L-glycine [vacuole]. Cytosol non-specific dipeptidase (EC 3.4.13.18), no gene assigned. added after the Biolog update (PR #149); rhea:37307;Gly-Asn_N Source
- 1.01397 prot_standard [cytoplasm] + H2O [vacuole] + Gly-Gln [vacuole] → L-glutamine [vacuole] + L-glycine [vacuole]. Cytosol non-specific dipeptidase (EC 3.4.13.18), no gene assigned. added after the Biolog update (PR #149); rhea:37315;Gly-Gln_N Source
- 1.01397 prot_standard [cytoplasm] + H2O [vacuole] + Gly-Glu [vacuole] → L-glutamate [vacuole] + L-glycine [vacuole]. cytosol nonspecific dipeptidase (EC 3.4.13.18), no gene assigned. added after the Biolog update (PR #149); rhea:36463;Gly-Glu_N Source

Genes: MAP2, MAP1, APE1